O-glycan metabolism in Homo sapiens
Subsystem of HOP92 (SysBioChalmers/EnzymeConstrained_humanModels), a genome-scale metabolic model of Homo sapiens. It holds 10 reactions and 20 genes.

reaction | equation | compartment | EC | gene rule | PMID
HMR_7436 | [protein]-L-serine + UDP-N-acetyl-D-galactosamine → H+ + Tn-antigen + UDP | Golgi apparatus | 2.4.1.41 | GALNT7 or GALNT18 or GALNT3 or GALNT12 or GALNT5 or GALNT1 or GALNT2 or GALNT10 or GALNT11 or GALNT9 or GALNT4 | -
HMR_7174 | Tn-antigen + UDP-N-acetylglucosamine → core 3 + H+ + UDP | Golgi apparatus | 2.4.1.147 | B3GNT6 | -
HMR_7175 | core 3 + UDP-N-acetylglucosamine → core 4 + H+ + UDP | Golgi apparatus | 2.4.1.148 | GCNT3 | -
HMR_7180: Beta-1, 3-Galactosyl-O-Glycosyl-Glycoprotein Beta-1, 6-N-Acetylglucosaminyltransferase | Tn-antigen + UDP-N-acetylglucosamine → G00031 + UDP | Golgi apparatus | 2.4.1.102 | GCNT1 | -
HMR_7181: HMR 7181 | G00031 + UDP-galactose → G00032 + UDP | Golgi apparatus | 2.4.1.- | B4GALT5 | -
HMR_7438 | Tn-antigen + UDP-galactose → H+ + T-antigen + UDP | Golgi apparatus | 2.4.1.122 | C1GALT1 or C1GALT1C1 | -
HMR_7171 | CMP-N-acetylneuraminate + T-antigen → CMP + H+ + sialyl-T antigen | Golgi apparatus | 2.4.99.4 | ST3GAL1 or ST3GAL4 or ST3GAL2 | -
HMR_7440 | T-antigen + UDP-N-acetylglucosamine → core 2 + H+ + UDP | Golgi apparatus | 2.4.1.102 | GCNT1 | -
HMR_8257 | Tn-antigen + UDP-N-acetylglucosamine → core 6 + H+ + UDP | Golgi apparatus | - | GCNT1 | -
GALNTg: Galnac Transferase, Golgi Apparatus | UDP-N-acetyl-D-galactosamine + Protein-Linked Serine Or Threonine Residue (O-Glycosylation Site) → H+ + Tn-antigen + UDP | Golgi apparatus | 2.4.1.41 | GALNT7 or GALNT3 or GALNT12 or GALNT5 or GALNT1 or GALNT2 or GALNT10 or GALNT11 or GALNT9 or GALNT4 | 10767557, 12417297, 12507512, 12634319, 15147861, 9765313